One subsystem of 85962.8 (emmamglass/PATHGENN), a genome-scale metabolic model of Helicobacter pylori 26695: 5 reactions and 5 genes.
The model file names no subsystems; reactions are grouped by the subsystem or pathway that their identifiers have in BiGG, VMH, KEGG or MetaCyc, so a group may be only a fragment of its pathway.
Gene identifiers with a prefix, such as rhj:HZY79_12550, appear to be sequence matches in KEGG and can belong to other species.

1. NAD-dependent threonine 4-phosphate dehydrogenase, EC 1.1.1.262
   4-(Phosphonooxy)-threonine + NAD <=> 2-Amino-3-oxo-4-phosphonooxybutyrate + NADH + H+  (cytosol)
   Genes: rhj:HZY79_12550 or hpy:HP1583

2. rxn05116
   H+ + 2-Amino-3-oxo-4-phosphonooxybutyrate => CO2 + 3-Amino-2-oxopropyl phosphate  (cytosol)
   Genes: rhj:HZY79_12550 or hpy:HP1583

3. pyridoxine 5'-phosphate synthase, EC 2.6.99.2
   3-Amino-2-oxopropyl phosphate + 1-deoxy-D-xylulose5-phosphate => Pyridoxine phosphate + 2 H2O + Phosphate + H+  (cytosol)
   Genes: hpy:HP1582

4. O-Phospho-4-hydroxy-L-threonine phospho-lyase (adding water), EC 4.2.3.1
   H2O + 4-(Phosphonooxy)-threonine => 4-Hydroxy-L-threonine + Phosphate  (cytosol)
   Genes: hpy:HP0098

5. PYRIDOXINE-4-DEHYDROGENASE-RXN, EC 1.1.1.65
   Pyridoxol + NADP <=> Pyridoxal + NADPH + H+  (cytosol)
   Genes: bur:Bcep18194_B2855

Genes: rhj:HZY79_12550, hpy:HP1583, hpy:HP1582, hpy:HP0098, bur:Bcep18194_B2855

Subsystem: Vitamin B6 metabolism